Citric acid cycle in Lachnoclostridium nov ERR2230151
Subsystem of AGORA2 Lachnoclostridium nov ERR2230151, a genome-scale metabolic model of Lachnoclostridium nov ERR2230151, version 2.01. It holds 12 reactions and 19 genes.
Reactions are grouped by the subsystem they have in other AGORA2 strains.

1. aconitase (half-reaction A, Citrate hydro-lyase), EC 4.2.1.3
   Citrate ⇌ cis-Aconitate + Water  (cytoplasm)
   Genes: unknown gene and ERR2230151.contigs.RAST.CDS.4108

2. aconitase (half-reaction B, Isocitrate hydro-lyase), EC 4.2.1.3
   cis-Aconitate + Water ⇌ Isocitrate  (cytoplasm)
   Genes: unknown gene and ERR2230151.contigs.RAST.CDS.4108

3. Citrate Lyase, EC 4.1.3.6
   Citrate → Acetate + Oxaloacetate  (cytoplasm)
   Genes: ERR2230151.contigs.RAST.CDS.3314 or ERR2230151.contigs.RAST.CDS.4027 or ERR2230151.contigs.RAST.CDS.4045 or ERR2230151.contigs.RAST.CDS.3315 or ERR2230151.contigs.RAST.CDS.4028 or ERR2230151.contigs.RAST.CDS.4046 or ERR2230151.contigs.RAST.CDS.4044 or ERR2230151.contigs.RAST.CDS.4026 or ERR2230151.contigs.RAST.CDS.3313

4. phosphoenolpyruvate carboxykinase, EC 4.1.1.49
   ATP + Oxaloacetate ⇌ ADP + Carbon dioxide + Phosphoenolpyruvate  (cytoplasm)
   Genes: ERR2230151.contigs.RAST.CDS.364

5. 2-oxoglutarate synthase (rev), EC 1.2.7.3
   Carbon dioxide + Reduced ferredoxin + Succinyl-CoA ⇌ 2-Oxoglutarate + Coenzyme A + Oxidized ferredoxin + proton  (cytoplasm)
   Genes: ERR2230151.contigs.RAST.CDS.4287 or ERR2230151.contigs.RAST.CDS.4286

6. succinate dehyrdogenase, EC 1.3.99.1
   Flavin adenine dinucleotide reduced + Ubiquinone-8 ⇌ Flavin adenine dinucleotide oxidized + Ubiquinol-8  (cytoplasm)
   Genes: unknown gene and ERR2230151.contigs.RAST.CDS.2261

7. fumarate reductase, EC 1.3.99.1
   Fumarate + Menaquinol 8 → Menaquinone 8 + Succinate  (cytoplasm)
   Genes: ERR2230151.contigs.RAST.CDS.2261 or unknown genes and (ERR2230151.contigs.RAST.CDS.4064 or ERR2230151.contigs.RAST.CDS.1010 or ERR2230151.contigs.RAST.CDS.366) and unknown genes or (ERR2230151.contigs.RAST.CDS.2261 and unknown gene)

8. succinate dehydrogenase, EC 1.3.5.2
   Flavin adenine dinucleotide oxidized + Succinate ⇌ Flavin adenine dinucleotide reduced + Fumarate  (cytoplasm)
   Genes: (unknown gene and ERR2230151.contigs.RAST.CDS.2261 and unknown gene) or ERR2230151.contigs.RAST.CDS.1010 or ERR2230151.contigs.RAST.CDS.366 or ERR2230151.contigs.RAST.CDS.4064

9. fumarate reductase, EC 1.3.99.1
   2-Demethylmenaquinol 8 + Fumarate → 2-Demethylmenaquinone 8 + Succinate  (cytoplasm)
   Genes: ERR2230151.contigs.RAST.CDS.2261 or ((ERR2230151.contigs.RAST.CDS.1010 or ERR2230151.contigs.RAST.CDS.366 or ERR2230151.contigs.RAST.CDS.4064) and unknown genes or (ERR2230151.contigs.RAST.CDS.2261 and unknown gene)

10. succinate dehydrogenase (irreversible), EC 1.3.5.2
   Ubiquinone-8 + Succinate → Fumarate + Ubiquinol-8  (cytoplasm)
   Genes: ERR2230151.contigs.RAST.CDS.2261 or unknown genes and (ERR2230151.contigs.RAST.CDS.366 or ERR2230151.contigs.RAST.CDS.1010 or ERR2230151.contigs.RAST.CDS.4064) and unknown genes or (ERR2230151.contigs.RAST.CDS.2261 and unknown gene)

11. fumarate reductase, EC 1.3.99.1
   Fumarate + Ubiquinol-8 → Ubiquinone-8 + Succinate  (cytoplasm)

12. Fumarase, EC 4.2.1.2
   Fumarate + Water ⇌ L-malate  (cytoplasm)
   Genes: ERR2230151.contigs.RAST.CDS.1956 or ERR2230151.contigs.RAST.CDS.1955